Murein Recycling in Micromonospora aurantiaca ATCC 27029
Subsystem of EMBL GEMs Micromonospora aurantiaca ATCC 27029, a genome-scale metabolic model of Micromonospora aurantiaca ATCC 27029. It holds 22 reactions and 18 genes.
The model file names no subsystems; reactions are grouped by the subsystem or pathway that their identifiers have in BiGG, VMH, KEGG or MetaCyc, so a group may be only a fragment of its pathway.

- D-Alanyl-D-alanine + H2O → 2 D-Alanine in the cytosol. D-alanine-D-alanine dipeptidase (EC 3.4.13.22), encoded by WP_013286543.1 or WP_013286549.1.
- H2O + Two disacharide linked murein units, pentapeptide crosslinked tetrapeptide (A2pm->D-ala) (middle of chain) → Two linked disacharide pentapeptide and tetrapeptide murein units (uncrosslinked, middle of chain) in the periplasm. Murein D,D-endopeptidase (murein5px4p) (periplasm), encoded by WP_013284339.1.
- H2O + Three disacharide linked murein units (tetrapeptide crosslinked tetrapeptide (A2pm->D-ala) & tetrapeptide corsslinked tetrapeptide (A2pm->D-ala)) (middle of chain) → Three disacharide linked murein units (tetrapeptide crosslinked tetrapeptide (A2pm->D-ala), one uncrosslinked tetrapaptide) (middle of chain) in the periplasm. Murein D,D-endopeptidase (murein4px4px4p) (periplasm), encoded by WP_013284339.1.
- Three disacharide linked murein units (tetrapeptide crosslinked tetrapeptide (A2pm->D-ala), one uncrosslinked tetrapaptide) (middle of chain) → N-Acetyl-D-glucosamine(anhydrous)N-Acetylmuramyl-tetrapeptide + Two disacharide linked murein units, tetrapeptide corsslinked tetrapeptide (A2pm->D-ala) (middle of chain) in the periplasm. Murein lytic transglycosylase (murein4px4p4p) (periplasm), encoded by WP_013287487.1.
- N-Acetyl-D-glucosamine(anhydrous)N-Acetylmuramyl-tetrapeptide + H2O → L-alanine-D-glutamate-meso-2,6-diaminoheptanedioate-D-alanine + N-Acetyl-D-glucosamine(anhydrous)N-Acetylmuramic acid in the periplasm. N-Acetyl-D-glucosamine(anhydrous)N-Acetylmuramyl-tetrapeptide amidase (periplasm), encoded by WP_013284329.1.
- ATP [cytosol] + H2O [cytosol] + L-alanine-D-glutamate-meso-2,6-diaminoheptanedioate-D-alanine [periplasm] → L-alanine-D-glutamate-meso-2,6-diaminoheptanedioate-D-alanine [cytosol] + ADP [cytosol] + H+ [cytosol] + Phosphate [cytosol]. Tetrapeptide (LalaDgluMdapDala) transport via ABC system (periplasm), encoded by (WP_013286429.1 and WP_013288441.1 and WP_013288520.1 and WP_013288521.1 and WP_013288523.1) or (WP_013286429.1 and WP_013288501.1 and WP_013288520.1 and WP_013288521.1 and WP_013288523.1).
- L-alanine-D-glutamate-meso-2,6-diaminoheptanedioate-D-alanine + H2O → L-alanine-D-glutamate-meso-2,6-diaminoheptanedioate + D-Alanine in the cytosol. Tetrapeptide L,D-carboxypeptidase, encoded by WP_041799087.1.
- L-alanine-D-glutamate-meso-2,6-diaminoheptanedioate + ATP + UDP-N-acetylmuramate → ADP + H+ + Phosphate + UDP-N-acetylmuramoyl-L-alanyl-D-gamma-glutamyl-meso-2,6-diaminopimelate in the cytosol. UDP-N-acetylmuramate:L-alanyl-gamma-D-glutamyl-meso-diaminopimelate ligase, no gene assigned.
- N-Acetyl-D-glucosamine(anhydrous)N-Acetylmuramic acid [periplasm] + H+ [periplasm] → N-Acetyl-D-glucosamine(anhydrous)N-Acetylmuramic acid [cytosol] + H+ [cytosol]. GlcNAc-anhMurNAc transport in via proton symport (periplasm), no gene assigned.
- N-Acetyl-D-glucosamine(anhydrous)N-Acetylmuramic acid + H2O → N-Acetyl-D-glucosamine + 1,6-anhydrous-N-Acetylmuramate in the cytosol. N-Acetyl-D-glucosamine(anhydrous)N-Acetylmuramyl beta -1,4-N-acetylglucosaminidase, no gene assigned.
- N-Acetyl-D-glucosamine + ATP → N-Acetyl-D-glucosamine 6-phosphate + ADP + H+ in the cytosol. N-acetylglucosamine kinase (EC 2.7.1.59), no gene assigned.
- 1,6-anhydrous-N-Acetylmuramate + ATP + H2O → N-acetylmuramate 6-phosphate + ADP + H+ in the cytosol. 1,6-anhydrous-N-Acetylmuramate kinase, encoded by WP_013284801.1.
- N-Acetyl-D-glucosamine(anhydrous)N-Acetylmuramyl-tetrapeptide [periplasm] + H+ [periplasm] → N-Acetyl-D-glucosamine(anhydrous)N-Acetylmuramyl-tetrapeptide [cytosol] + H+ [cytosol]. GlcNAc-anhMurNAc tetrapeptide transport in via proton symport (periplasm), no gene assigned.
- N-Acetyl-D-glucosamine(anhydrous)N-Acetylmuramyl-tetrapeptide + H2O → D-Alanine + N-Acetyl-D-glucosamine(anhydrous)N-Acetylmuramyl-tripeptide in the cytosol. N-Acetyl-D-glucosamine(anhydrous)N-Acetylmuramyl-tetrapeptide L,D-carboxypeptidase, encoded by WP_041799087.1.
- N-Acetyl-D-glucosamine(anhydrous)N-Acetylmuramyl-tripeptide + H2O → N-Acetyl-D-glucosamine + 1,6-anhydrous-N-Acetylmuramyl-tripeptide in the cytosol. N-Acetyl-D-glucosamine(anhydrous)N-Acetylmuramyl-tripeptide beta -1,4-N-acetylglucosaminidase, no gene assigned.
- 1,6-anhydrous-N-Acetylmuramyl-tripeptide + H2O → L-alanine-D-glutamate-meso-2,6-diaminoheptanedioate + 1,6-anhydrous-N-Acetylmuramate in the cytosol. Anhydrous-N-Acetylmuramyl-tripeptide amidase, encoded by WP_013284329.1.
- H2O + Two disacharide linked murein units, tetrapeptide corsslinked tetrapeptide (A2pm->D-ala) (middle of chain) → Two linked disacharide tetrapeptide murein units (uncrosslinked, middle of chain) in the periplasm. Murein D,D-endopeptidase (murein4px4p) (periplasm), encoded by WP_013284339.1.
- Two linked disacharide tetrapeptide murein units (uncrosslinked, middle of chain) → 2 N-Acetyl-D-glucosamine(anhydrous)N-Acetylmuramyl-tetrapeptide in the periplasm. Murein lytic transglycosylase (murein4p4p) (periplasm), encoded by WP_013287487.1.
- H2O + Two disacharide linked murein units, pentapeptide corsslinked tripeptide (A2pm->A2pm) (middle of chain) → Two linked disacharide pentapeptide and tripeptide murein units (uncrosslinked, middle of chain) in the periplasm. Murein L,D-endopeptidase (murein5px3p) (periplasm), encoded by WP_013288139.1 or WP_013288413.1 or WP_013288516.1 or WP_013288517.1.
- Two linked disacharide tetrapeptide and tripeptide murein units (uncrosslinked, middle of chain) → N-Acetyl-D-glucosamine(anhydrous)N-Acetylmuramyl-tripeptide + N-Acetyl-D-glucosamine(anhydrous)N-Acetylmuramyl-tetrapeptide in the periplasm. Murein lytic transglycosylase (murein4p3p) (periplasm), encoded by WP_013287487.1.
- N-Acetyl-D-glucosamine(anhydrous)N-Acetylmuramyl-tripeptide + H2O → L-alanine-D-glutamate-meso-2,6-diaminoheptanedioate + N-Acetyl-D-glucosamine(anhydrous)N-Acetylmuramic acid in the periplasm. N-Acetyl-D-glucosamine(anhydrous)N-Acetylmuramyl-tripeptide amidase (periplasm), encoded by WP_013284329.1.
- ATP [cytosol] + H2O [cytosol] + L-alanine-D-glutamate-meso-2,6-diaminoheptanedioate [periplasm] → L-alanine-D-glutamate-meso-2,6-diaminoheptanedioate [cytosol] + ADP [cytosol] + H+ [cytosol] + Phosphate [cytosol]. Tripeptide (LalaDgluMdap) transport via ABC system (periplasm), encoded by (WP_013286241.1 and WP_013286429.1 and WP_013288520.1 and WP_013288521.1 and WP_013288523.1) or (WP_013286429.1 and WP_013288501.1 and WP_013288520.1 and WP_013288521.1 and WP_013288523.1).